Nicotinate and nicotinamide metabolism in Homo sapiens
Subsystem of blankName (QuantitativeBiology/ai-hackathon-humangem), a genome-scale metabolic model of Homo sapiens. It holds 36 reactions and 46 genes.

1. Isocitrate:NADP+ oxidoreductase (decarboxylating), EC 1.1.1.42
   isocitrate + NADP+ <-> AKG + CO2 + NADPH  (peroxisome)
   Genes: IDH1
   Evidence: PMID 15173171, 10521434
   Rhea 19632, 19629; KEGG R00267; MetaNetX MNXR115983

2. NADH:ferricytochrome-b5 oxidoreductase, EC 1.6.2.2
   2 ferricytochrome B5 + NADH <-> 2 ferrocytochrome B5 + H+ + NAD+  (cytosol)
   Genes: CYB5R4 or CYB5R3 or CYB5R1 or CYB5R2 or CYB5R5
   Evidence: PMID 2500149, 6841358, 7294831, 8143727
   Rhea 46680; KEGG R00100; MetaNetX MNXR106388

3. 3-Hydroxyanthranilate:oxygen 3,4-oxidoreductase (decyclizing), EC 1.13.11.6
   3-hydroxyanthranilate + O2 -> 2-amino-3-carboxymuconate semialdehyde + H+  (cytosol)
   Genes: HAAO
   Evidence: PMID 12007609
   Rhea 17953; KEGG R02665; MetaNetX MNXR94889

4. Nicotinate-nucleotide:pyrophosphate phosphoribosyltransferase (carboxylating), EC 2.4.2.19
   2 H+ + PRPP + quinolinate -> CO2 + nicotinate ribonucleotide + PPi  (cytosol)
   Genes: QPRT
   Evidence: PMID 17868694
   Rhea 12735, 12733; KEGG R03348; MetaNetX MNXR101980

5. nicotinate D-ribonucleotide phosphohydrolase, EC 3.1.3.5
   H2O + nicotinate ribonucleotide -> nicotinate D-ribonucleoside + Pi  (cytosol)
   Genes: ACP3 or NT5C2 or NT5C1A or NT5C3A or NT5C or NT5E or NT5C3B or RBAK or NT5C1B or NT5M
   Evidence: PMID 11690631, 17405878, 6284244, 7999131
   Rhea 30935; KEGG R03346; MetaNetX MNXR102027

6. ATP:beta-D-ribosylnicotinate 5-phosphotransferase
   ATP + nicotinate D-ribonucleoside -> ADP + H+ + nicotinate ribonucleotide  (cytosol)
   Genes: NMRK2 or NMRK1
   Rhea 25568; KEGG R03347; MetaNetX MNXR101960

7. ATP:nicotinamide-nucleotide adenylyltransferase, EC 2.7.7.1, 2.7.7.18
   ATP + H+ + nicotinate ribonucleotide -> deamido-NAD + PPi  (cytosol)
   Genes: NMNAT2 or NMNAT3 or NMNAT1
   Rhea 22860; KEGG R03005; MetaNetX MNXR101978

8. Deamino-NAD+ nucleotidohydrolase, EC 3.6.1.22, 3.6.1.9
   deamido-NAD + H2O -> AMP + 2 H+ + nicotinate ribonucleotide  (cytosol)
   Genes: NUDT12 or ENPP3 or ENPP1
   Evidence: PMID 11579996, 11946484
   KEGG R03004; MetaNetX MNXR97624

9. Deamido-NAD+:L-glutamine amido-ligase (AMP-forming), EC 6.3.5.1
   ATP + deamido-NAD + glutamine + H2O -> AMP + glutamate + H+ + NAD+ + PPi  (cytosol)
   Genes: NADSYN1
   Evidence: PMID 11947665, 12547821, 2107886
   Rhea 24385, 24384; KEGG R00257; MetaNetX MNXR97678

10. deamido-NAD+:ammonia ligase (AMP-forming), EC 6.3.5.1
   ATP + deamido-NAD + NH3 -> AMP + NAD+ + PPi  (cytosol)
   Genes: NADSYN1
   Rhea 21188; KEGG R00189; MetaNetX MNXR101897

11. Nicotinate D-ribonucleoside:orthophosphate ribosyltransferase, EC 2.4.2.1
   nicotinate D-ribonucleoside + Pi -> H+ + nicotinate + ribose-1-phosphate  (cytosol)
   Genes: PNP
   Evidence: PMID 2301, 37803
   KEGG R02295; MetaNetX MNXR102011

12. 5-phospho-alpha-D-ribose 1-diphosphate:nicotinate ligase (ADP, diphosphate-forming), EC 2.4.2.11
   H+ + nicotinate + PRPP -> nicotinate ribonucleotide + PPi  (cytosol)
   Genes: NAPRT
   Evidence: PMID 17604275
   Rhea 36163; KEGG R01724; MetaNetX MNXR101909, MNXR101910

13. MAR08791, EC 2.4.2.1
   H+ + nicotinamide + ribose-1-phosphate <-> nicotinamide ribonucleoside + Pi  (cytosol)
   Genes: PNP
   MetaNetX MNXR103048

14. MAR04265, EC 2.7.1.22
   ATP + nicotinamide ribonucleoside -> ADP + H+ + nicotinamide D-ribonucleotide  (cytosol)
   Genes: NMRK2 or NMRK1

15. nicotinamide-D-ribonucleotide amidohydrolase, EC 3.5.1.42
   H2O + nicotinamide D-ribonucleotide -> H+ + NH3 + nicotinate ribonucleotide  (cytosol)
   Evidence: PMID 7021549
   Rhea 12400; KEGG R02322; MetaNetX MNXR101969

16. MAR04264, EC 3.1.3.5
   H2O + nicotinamide D-ribonucleotide -> nicotinamide ribonucleoside + Pi  (cytosol)
   Genes: ACP3 or NT5C2 or NT5C1A or NT5C3A or NT5C or NT5E or NT5C3B or NT5C1B or NT5M

17. Nicotinamide-Nucleotide Adenylyltransferase, EC 2.7.4.6
   ATP + H+ + nicotinamide D-ribonucleotide -> NAD+ + PPi  (cytosol)
   Genes: NMNAT2 or NMNAT3
   MetaNetX MNXR95841

18. MAR04263, EC 3.6.1.22
   H2O + NAD+ -> AMP + 2 H+ + nicotinamide D-ribonucleotide  (cytosol)
   Genes: NUDT12

19. MAR04267, EC 2.7.7.1
   ATP + H+ + nicotinamide D-ribonucleotide -> NAD+ + PPi  (mitochondria)
   Genes: NMNAT2 or NMNAT3 or NMNAT1

20. ATP:NAD+ 2'-phosphotransferase, EC 2.7.1.23
   ATP + NAD+ -> ADP + H+ + NADP+  (mitochondria)
   Genes: NADK2
   Evidence: PMID 11594753
   Rhea 18630, 18629; KEGG R00104; MetaNetX MNXR101882

21. ATP:NAD+ 2'-phosphotransferase, EC 2.7.1.23
   ATP + NAD+ -> ADP + H+ + NADP+  (cytosol)
   Genes: NADK
   Evidence: PMID 11594753
   Rhea 18630, 18629; KEGG R00104; MetaNetX MNXR101882

22. NADP+ 2'-phosphohydrolase, EC 3.1.3.2
   H2O + NADP+ -> NAD+ + Pi  (cytosol)
   Genes: ACP3 or ACP5 or ACP4 or PXYLP1 or ACP6 or ACP7
   Rhea 28051, 28050; KEGG R00118

23. ATP:nicotinamide-nucleotide adenylyltransferase, EC 2.7.7.1
   ATP + H+ + nicotinate ribonucleotide -> deamido-NAD + PPi  (nucleus)
   Genes: NMNAT1
   Rhea 22860; KEGG R03005; MetaNetX MNXR101978

24. deamido-NAD+:ammonia ligase (AMP-forming), EC 6.3.5.1
   ATP + deamido-NAD + NH3 -> AMP + NAD+ + PPi  (nucleus)
   Genes: NADSYN1
   Rhea 21188; KEGG R00189; MetaNetX MNXR101897

25. NAD+ glycohydrolase, EC 3.2.2.5
   H2O + NAD+ -> ADP-ribose + H+ + nicotinamide  (extracellular)
   Genes: CD38 or BST1
   Rhea 16301; KEGG R00102; MetaNetX MNXR101888

26. NAD+ glycohydrolase, EC 3.2.2.5
   H2O + NAD+ -> ADP-ribose + H+ + nicotinamide  (cytosol)
   Genes: CD38 or BST1
   Rhea 16301; KEGG R00102; MetaNetX MNXR101888

27. nicotinamide-D-ribonucleotide:diphosphate phospho-alpha-D-ribosyltransferase, EC 2.4.2.12
   H+ + nicotinamide + PRPP -> nicotinamide D-ribonucleotide + PPi  (cytosol)
   Genes: NAMPT
   Evidence: PMID 12555668, 1443581, 14612543, 4344987, 6176238
   Rhea 16152, 16149; KEGG R01271; MetaNetX MNXR101911

28. S-Adenosyl-L-methionine:nicotinamide N-methyltransferase, EC 2.1.1.1
   nicotinamide + SAM -> 1-methylnicotinamide + SAH  (cytosol)
   Genes: NNMT
   Rhea 23885, 23884; KEGG R01269; MetaNetX MNXR101981

29. Aldehyde:oxygen oxidoreductase, EC 1.2.3.1
   1-methylnicotinamide + H2O + O2 -> H+ + H2O2 + N1-methyl-4-pyridone-5-carboxamide  (cytosol)
   Genes: AOX1
   KEGG R04085; MetaNetX MNXR108646

30. Aldehyde:oxygen oxidoreductase, EC 1.2.3.1
   1-methylnicotinamide + H2O + O2 -> H+ + H2O2 + N1-methyl-2-pyridone-5-carboxamide  (cytosol)
   Genes: AOX1
   KEGG R08408; MetaNetX MNXR111953

31. NAD+:protein-L-arginine ADP-D-ribosyltransferase, EC 2.4.2.31
   [protein]-L-arginine + NAD+ -> [protein]-omega-N-(ADP-D-ribosyl)-L-arginine + H+ + nicotinamide  (cytosol)
   Genes: SIRT6 or ART4 or ART1 or ART3 or ART5
   Rhea 19149; KEGG R00555; MetaNetX MNXR106580

32. NAD+:protein-L-arginine ADP-D-ribosyltransferase, EC 2.4.2.31
   [protein]-L-arginine + H2O + NAD+ -> [protein] + H+ + N(omega)-(ADP-D-ribosyl)-L-arginine + nicotinamide  (cytosol)
   Genes: SIRT6 or ART4 or ART1 or ART3 or ART5
   Rhea 19149; KEGG R00555; MetaNetX MNXR106580

33. NADP+:nicotinate ADP-ribosyltransferase, EC 3.2.2.5
   H2O + NADP+ -> ADP-ribose-2-phosphate + H+ + nicotinamide  (cytosol)
   Genes: CD38 or BST1
   Rhea 19849; KEGG R00119; MetaNetX MNXR106397

34. NADP+:nicotinate ADP-ribosyltransferase, EC 3.2.2.5
   H2O + NADP+ -> ADP-ribose-2-phosphate + H+ + nicotinamide  (extracellular)
   Genes: CD38 or BST1
   Rhea 19849; KEGG R00119; MetaNetX MNXR101895

35. MAR08790, EC 2.7.7.1
   ATP + H+ + nicotinamide D-ribonucleotide -> NAD+ + PPi  (nucleus)
   Genes: NMNAT1
   MetaNetX MNXR95841

36. Nicotinate-Nucleotide Adenylyltransferase, Mitochondrial, EC 2.7.7.18
   ATP + H+ + nicotinate ribonucleotide -> PPi + deamido-NAD  (mitochondria)
   Genes: NMNAT3
   Evidence: PMID 12574164
   MetaNetX MNXR101978